Pathway: Microbial metabolism in diverse environments - Isoptericola halotolerans
KEGG pathway iha01120
Organism: Isoptericola halotolerans (Prokaryotes > Bacteria > Actinomycetota > Isoptericola)
The steps and any description are KEGG's general ones. This genome's genes are matched to them by orthology.
Only part of this genome's gene assignments is listed here.
Class: Pathway map

## Pentose phosphate pathway, oxidative phase, glucose-6P => ribulose-5P (module M00006, complete in this genome)
Step 1: beta-D-Glucose 6-phosphate <=> D-Glucono-1,5-lactone 6-phosphate. beta-D-Glucose 6-phosphate + NADP+ <=> D-Glucono-1,5-lactone 6-phosphate + NADPH + H+ (R02736, EC 1.1.1.363, 1.1.1.49). Catalysed by glucose-6-phosphate 1-dehydrogenase: zwf (UQW22_15145). Alternatively: beta-D-Glucose 6-phosphate + NAD+ <=> D-Glucono-1,5-lactone 6-phosphate + NADH + H+ (R10907, EC 1.1.1.363). Catalysed by glucose-6-phosphate 1-dehydrogenase: zwf.
Step 2: D-Glucono-1,5-lactone 6-phosphate <=> 6-Phospho-D-gluconate. D-Glucono-1,5-lactone 6-phosphate + H2O <=> 6-Phospho-D-gluconate (R02035, EC 3.1.1.31). Catalysed by 6-phosphogluconolactonase: pgl (UQW22_15155).
Step 3: 6-Phospho-D-gluconate <=> D-Ribulose 5-phosphate. 6-Phospho-D-gluconate + NADP+ <=> D-Ribulose 5-phosphate + CO2 + NADPH + H+ (R01528, EC 1.1.1.44). Catalysed by 6-phosphogluconate dehydrogenase: gnd (UQW22_05615), gndA (UQW22_13905). Alternatively: 6-Phospho-D-gluconate + NAD+ <=> D-Ribulose 5-phosphate + CO2 + NADH + H+ (R10221, EC 1.1.1.343). Catalysed by 6-phosphogluconate dehydrogenase: gnd, gndA.

## Pentose phosphate pathway, non-oxidative phase, fructose-6P => ribose-5P (module M00007, complete in this genome)
Step 1: D-Fructose 6-phosphate + D-Glyceraldehyde 3-phosphate <=> D-Erythrose 4-phosphate + D-Xylulose 5-phosphate (R01067, EC 2.2.1.1). Catalysed by transketolase: tkt (UQW22_15135).
Step 2: D-Erythrose 4-phosphate + D-Fructose 6-phosphate <=> Sedoheptulose 7-phosphate + D-Glyceraldehyde 3-phosphate. Sedoheptulose 7-phosphate + D-Glyceraldehyde 3-phosphate <=> D-Erythrose 4-phosphate + D-Fructose 6-phosphate (R08575, EC 2.2.1.2). Catalysed by transaldolase: tal (UQW22_15140).
Step 3: Sedoheptulose 7-phosphate + D-Glyceraldehyde 3-phosphate <=> D-Ribose 5-phosphate + D-Xylulose 5-phosphate (R01641, EC 2.2.1.1). Catalysed by transketolase: tkt.
Step 4: D-Xylulose 5-phosphate <=> D-Ribulose 5-phosphate. D-Ribulose 5-phosphate <=> D-Xylulose 5-phosphate (R01529, EC 5.1.3.1). Catalysed by ribulose-phosphate 3-epimerase: rpe (UQW22_14505).
Step 5: D-Ribulose 5-phosphate <=> D-Ribose 5-phosphate. Reaction R01056.

## Pentose phosphate pathway (Pentose phosphate cycle) (module M00004, partly present)
Step 1: beta-D-Glucose 6-phosphate <=> D-Glucono-1,5-lactone 6-phosphate. Reaction R02736 (zwf), as in step 1 of module M00006. Alternatively: Reaction R10907 (zwf), as in step 1 of module M00006.
Step 2: D-Glucono-1,5-lactone 6-phosphate <=> 6-Phospho-D-gluconate. Reaction R02035 (pgl), as in step 2 of module M00006.
Step 3: 6-Phospho-D-gluconate <=> D-Ribulose 5-phosphate. Reaction R01528 (gnd, gndA), as in step 3 of module M00006. Alternatively: Reaction R10221 (gnd, gndA), as in step 3 of module M00006.
Step 4: D-Ribulose 5-phosphate <=> D-Xylulose 5-phosphate. Reaction R01529 (rpe), as in step 4 of module M00007.
Step 5: From the product of step 3: D-Ribulose 5-phosphate <=> D-Ribose 5-phosphate. Reaction R01056.
Step 6: D-Ribose 5-phosphate + D-Xylulose 5-phosphate <=> Sedoheptulose 7-phosphate + D-Glyceraldehyde 3-phosphate. Reaction R01641 (tkt), as in step 3 of module M00007.
Step 7: Sedoheptulose 7-phosphate + D-Glyceraldehyde 3-phosphate <=> D-Erythrose 4-phosphate + D-Fructose 6-phosphate. Reaction R08575 (tal), as in step 2 of module M00007.
Step 8: D-Erythrose 4-phosphate + D-Xylulose 5-phosphate <=> D-Fructose 6-phosphate + D-Glyceraldehyde 3-phosphate. Reaction R01067 (tkt), as in step 1 of module M00007.
Step 9: D-Fructose 6-phosphate <=> alpha-D-Glucose 6-phosphate. alpha-D-Glucose 6-phosphate <=> D-Fructose 6-phosphate (R13199, EC 5.3.1.9). Catalysed by glucose-6-phosphate isomerase: pgi (UQW22_07435).
Step 10: alpha-D-Glucose 6-phosphate <=> beta-D-Glucose 6-phosphate (R02739, EC 5.3.1.9). Catalysed by glucose-6-phosphate isomerase: pgi.

## Reductive pentose phosphate cycle (Calvin cycle) (module M00165, partly present)
Step 1: CO2 + D-Ribulose 1,5-bisphosphate <=> 3-Phospho-D-glycerate. Reaction R00024.
Step 2: 3-Phospho-D-glycerate <=> 3-Phospho-D-glyceroyl phosphate. Reaction R01512.
Step 3: 3-Phospho-D-glyceroyl phosphate <=> D-Glyceraldehyde 3-phosphate. D-Glyceraldehyde 3-phosphate + Orthophosphate + NAD+ <=> 3-Phospho-D-glyceroyl phosphate + NADH + H+ (R01061, EC 1.2.1.12). Catalysed by glyceraldehyde 3-phosphate dehydrogenase (phosphorylating): gap (UQW22_15180).
Step 4: D-Glyceraldehyde 3-phosphate <=> Glycerone phosphate (R01015, EC 5.3.1.1). Catalysed by triosephosphate isomerase (TIM): tpiA (UQW22_15170).
Step 5: D-Glyceraldehyde 3-phosphate + Glycerone phosphate <=> D-Fructose 1,6-bisphosphate. D-Fructose 1,6-bisphosphate <=> Glycerone phosphate + D-Glyceraldehyde 3-phosphate (R01068, EC 4.1.2.13). Catalysed by fructose-bisphosphate aldolase, class II: fbaA (UQW22_03035).
Step 6: D-Fructose 1,6-bisphosphate <=> D-Fructose 6-phosphate. Reaction R00762.
Step 7: D-Fructose 6-phosphate + D-Glyceraldehyde 3-phosphate <=> D-Erythrose 4-phosphate + D-Xylulose 5-phosphate. Reaction R01067 (tkt), as in step 1 of module M00007.
Step 8: D-Erythrose 4-phosphate + Glycerone phosphate <=> Sedoheptulose 1,7-bisphosphate. Sedoheptulose 1,7-bisphosphate <=> Glycerone phosphate + D-Erythrose 4-phosphate (R01829, EC 4.1.2.13). Catalysed by fructose-bisphosphate aldolase, class II: fbaA.
Step 9: From the product of step 7: D-Erythrose 4-phosphate + D-Fructose 6-phosphate <=> Sedoheptulose 7-phosphate + D-Glyceraldehyde 3-phosphate. Reaction R08575 (tal), as in step 2 of module M00007.
Step 10: From the product of step 8: Sedoheptulose 1,7-bisphosphate <=> Sedoheptulose 7-phosphate. Reaction R01845.
Step 11: Sedoheptulose 7-phosphate + D-Glyceraldehyde 3-phosphate <=> D-Ribose 5-phosphate + D-Xylulose 5-phosphate. Reaction R01641 (tkt), as in step 3 of module M00007.
Step 12: D-Ribose 5-phosphate <=> D-Ribulose 5-phosphate. Reaction R01056.
Step 13: From the product of step 11: D-Xylulose 5-phosphate <=> D-Ribulose 5-phosphate. Reaction R01529 (rpe), as in step 4 of module M00007.
Step 14: D-Ribulose 5-phosphate <=> D-Ribulose 1,5-bisphosphate. Reaction R01523.

## F420 biosynthesis, archaea (module M00378, partly present)
Step 1: 5-Amino-6-(1-D-ribitylamino)uracil <=> 5-Amino-5-(4-hydroxybenzyl)-6-(D-ribitylimino)-5,6-dihydrouracil. Reaction R12161.
Step 2: 5-Amino-5-(4-hydroxybenzyl)-6-(D-ribitylimino)-5,6-dihydrouracil <=> 7,8-Didemethyl-8-hydroxy-5-deazariboflavin. Reaction R12162.
Step 3: New starting compound: (2S)-2-Phospholactate <=> (2S)-Lactyl-2-diphospho-5'-guanosine. (2S)-2-Phospholactate + GTP <=> (2S)-Lactyl-2-diphospho-5'-guanosine + Diphosphate (R09397, EC 2.7.7.68). Catalysed by 2-phospho-L-lactate/phosphoenolpyruvate guanylyltransferase: cofC (UQW22_08570).
Step 4: (2S)-Lactyl-2-diphospho-5'-guanosine + 7,8-Didemethyl-8-hydroxy-5-deazariboflavin <=> Coenzyme F420-0. 7,8-Didemethyl-8-hydroxy-5-deazariboflavin + (2S)-Lactyl-2-diphospho-5'-guanosine <=> Coenzyme F420-0 + GMP (R09398, EC 2.7.8.28). Catalysed by LPPG:FO 2-phospho-L-lactate transferase: cofD (UQW22_08575).
Step 5: Coenzyme F420-0 <=> Coenzyme F420-1. Coenzyme F420-0 + GTP + L-Glutamate <=> Coenzyme F420-1 + GDP + Orthophosphate (R09399, EC 6.3.2.31). Catalysed by coenzyme F420-0:L-glutamate ligase / coenzyme F420-1:gamma-L-glutamate ligase: cofE (UQW22_17230).
Step 6: Coenzyme F420-1 <=> Coenzyme F420. Coenzyme F420-1 + GTP + L-Glutamate <=> Coenzyme F420 + GDP + Orthophosphate (R09400, EC 6.3.2.34). Catalysed by coenzyme F420-0:L-glutamate ligase / coenzyme F420-1:gamma-L-glutamate ligase: cofE.

## Assimilatory nitrate reduction, nitrate => ammonia (module M00531, partly present)
Step 1: Nitrate <=> Nitrite. Nitrite + Acceptor + H2O <=> Nitrate + Reduced acceptor (R00798, EC 1.7.99.-). Catalysed by assimilatory nitrate reductase catalytic subunit: UQW22_11375.
Step 2: Nitrite <=> Ammonia. Ammonia + 3 NAD+ + 2 H2O <=> Nitrite + 3 NADH + 3 H+ (R00787, EC 1.7.1.15). Catalysed by nitrite reductase (NADH) small subunit: nirD (UQW22_11400).

## Further reactions
- Succinate <=> Fumarate. Quinone + Succinate <=> Hydroquinone + Fumarate (R02164, EC 1.3.5.1). Catalysed by succinate dehydrogenase flavoprotein subunit: sdhA (UQW22_18135); succinate dehydrogenase iron-sulfur subunit: UQW22_18140; succinate dehydrogenase cytochrome b subunit: sdhC (UQW22_18125).
- Acetoacetyl-CoA <=> Acetyl-CoA. 2 Acetyl-CoA <=> CoA + Acetoacetyl-CoA (R00238, EC 2.3.1.9). Catalysed by acetyl-CoA C-acetyltransferase: UQW22_17560.
- Oxaloacetate <=> (S)-Malate. (S)-Malate + NAD+ <=> Oxaloacetate + NADH + H+ (R00342, EC 1.1.1.37). Catalysed by malate dehydrogenase: UQW22_00220.
- Succinate <=> Succinyl-CoA. ATP + Succinate + CoA <=> ADP + Orthophosphate + Succinyl-CoA (R00405, EC 6.2.1.5). Catalysed by succinyl-CoA synthetase alpha subunit: sucD (UQW22_00280); succinyl-CoA synthetase beta subunit: sucC (UQW22_00285).
- Isocitrate <=> cis-Aconitate. Isocitrate <=> cis-Aconitate + H2O (R01900, EC 4.2.1.3). Catalysed by aconitate hydratase A / 2-methylisocitrate dehydratase: acnA (UQW22_13790).
- cis-Aconitate <=> Citrate. Citrate <=> cis-Aconitate + H2O (R01325, EC 4.2.1.3). Catalysed by aconitate hydratase A / 2-methylisocitrate dehydratase: acnA.
- 2-Oxoglutarate <=> L-Glutamate. L-Glutamate + NADP+ + H2O <=> 2-Oxoglutarate + Ammonia + NADPH + H+ (R00248, EC 1.4.1.13, 1.4.1.3, 1.4.1.4). Catalysed by glutamate dehydrogenase (NAD(P)+): UQW22_10340; glutamate dehydrogenase (NADP+): gdhA (UQW22_02815); glutamate synthase (NADPH) large chain: gltB (UQW22_15300).
- (S)-2-Hydroxyglutarate <=> 2-Oxoglutarate. (S)-2-Hydroxyglutarate + Quinone <=> 2-Oxoglutarate + Hydroquinone (R12217, EC 1.1.5.13). Catalysed by (S)-2-hydroxyglutarate dehydrogenase: lhgO (UQW22_04255), lhgO (UQW22_09740).
- Glycine <=> L-Serine. 5,10-Methylenetetrahydrofolate + Glycine + H2O <=> Tetrahydrofolate + L-Serine (R00945, EC 2.1.2.1). Catalysed by glycine hydroxymethyltransferase: glyA (UQW22_00090).
- 2-Phospho-D-glycerate <=> Phosphoenolpyruvate. 2-Phospho-D-glycerate <=> Phosphoenolpyruvate + H2O (R00658, EC 4.2.1.11). Catalysed by enolase 1/2/3: eno (UQW22_09770).
- Acetyl phosphate <=> Acetyl-CoA. Acetyl-CoA + Orthophosphate <=> CoA + Acetyl phosphate (R00230, EC 2.3.1.8). Catalysed by phosphate acetyltransferase: pta (UQW22_00480).
- Acetate <=> Acetyl-CoA. ATP + Acetate + CoA <=> AMP + Diphosphate + Acetyl-CoA (R00235, EC 6.2.1.1). Catalysed by acetyl-CoA synthetase: acs (UQW22_02560).
- (2R)-3-Sulfolactate <=> 3-Sulfopyruvate. (2R)-3-Sulfolactate + NAD+ <=> 3-Sulfopyruvate + NADH + H+ (R07136, EC 1.1.1.37). Catalysed by malate dehydrogenase: UQW22_00220.
- L-Aspartate 4-semialdehyde <=> L-2,4-Diaminobutanoate. L-Glutamate + L-Aspartate 4-semialdehyde <=> 2-Oxoglutarate + L-2,4-Diaminobutanoate (R06977, EC 2.6.1.76). Catalysed by diaminobutyrate-2-oxoglutarate transaminase: ectB (UQW22_10255).
- L-2,4-Diaminobutanoate <=> N(gamma)-Acetyldiaminobutyrate. L-2,4-Diaminobutanoate + Acetyl-CoA <=> N(gamma)-Acetyldiaminobutyrate + CoA (R06978, EC 2.3.1.178). Catalysed by L-2,4-diaminobutyric acid acetyltransferase: ectA (UQW22_10260).
- Ascorbate <=> L-Ascorbate 6-phosphate. Protein N(pi)-phospho-L-histidine + Ascorbate <=> Protein histidine + L-Ascorbate 6-phosphate (R07671, EC 2.7.1.194). Catalysed by ascorbate PTS system EIIC component: UQW22_05815.
- L-Ribulose 5-phosphate <=> D-Xylulose 5-phosphate (R05850, EC 5.1.3.4). Catalysed by L-ribulose-5-phosphate 4-epimerase: UQW22_00155.
- D-Galacturonate <=> D-Tagaturonate (R01983, EC 5.3.1.12). Catalysed by glucuronate isomerase: uxaC (UQW22_02060).
- 2-Dehydro-3-deoxy-6-phospho-D-gluconate <=> Pyruvate + D-Glyceraldehyde 3-phosphate. 2-Dehydro-3-deoxy-6-phospho-D-gluconate <=> D-Glyceraldehyde 3-phosphate + Pyruvate (R05605, EC 4.1.2.14). Catalysed by 2-dehydro-3-deoxyphosphogluconate aldolase / (4S)-4-hydroxy-2-oxoglutarate aldolase: eda (UQW22_02105).
- Sulfate <=> Adenylyl sulfate. ATP + Sulfate <=> Diphosphate + Adenylyl sulfate (R00529, EC 2.7.7.4). Catalysed by sulfate adenylyltransferase subunit 1: cysN (UQW22_10720); sulfate adenylyltransferase subunit 2: cysD (UQW22_10715); sulfate adenylyltransferase: cysC (UQW22_10700).
- (Z)-But-2-ene-1,2,3-tricarboxylate <=> (2S,3R)-3-Hydroxybutane-1,2,3-tricarboxylate. (2S,3R)-3-Hydroxybutane-1,2,3-tricarboxylate <=> (Z)-But-2-ene-1,2,3-tricarboxylate + H2O (R04425, EC 4.2.1.99). Catalysed by aconitate hydratase A / 2-methylisocitrate dehydratase: acnA.
- Acetaldehyde <=> Acetate. Acetaldehyde + NADP+ + H2O <=> Acetate + NADPH + H+ (R00711, EC 1.2.1.-). Catalysed by aldehyde dehydrogenase: UQW22_18520.
- (S)-Malate <=> Glyoxylate. (S)-Malate + CoA <=> Acetyl-CoA + H2O + Glyoxylate (R00472, EC 2.3.3.9). Catalysed by malate synthase: aceB (UQW22_18460).
- Pyruvate <=> Phosphoenolpyruvate. ATP + Pyruvate <=> ADP + Phosphoenolpyruvate (R00200, EC 2.7.1.40). Catalysed by pyruvate kinase: pyk (UQW22_15290).
- Phosphoenolpyruvate <=> Enolpyruvoyl-2-diphospho-5'-guanosine. Phosphoenolpyruvate + GTP <=> Enolpyruvoyl-2-diphospho-5'-guanosine + Diphosphate (R12646, EC 2.7.7.105). Catalysed by 2-phospho-L-lactate/phosphoenolpyruvate guanylyltransferase: cofC.
- Enolpyruvoyl-2-diphospho-5'-guanosine + 7,8-Didemethyl-8-hydroxy-5-deazariboflavin <=> Dehydro coenzyme F420-0. Enolpyruvoyl-2-diphospho-5'-guanosine + 7,8-Didemethyl-8-hydroxy-5-deazariboflavin <=> GMP + Dehydro coenzyme F420-0 (R12648, EC 2.7.8.28). Catalysed by LPPG:FO 2-phospho-L-lactate transferase: cofD.
- Pyruvate <=> Acetyl-CoA. Pyruvate + CoA + NAD+ <=> Acetyl-CoA + CO2 + NADH + H+ (R00209, EC 1.2.1.104). Catalysed by pyruvate dehydrogenase E1 component: aceE (UQW22_12960); dihydrolipoyl dehydrogenase: lpdA (UQW22_11915); pyruvate dehydrogenase E2 component (dihydrolipoyllysine-residue acetyltransferase): sucB (UQW22_13265).
- Oxaloacetate <=> Phosphoenolpyruvate. GTP + Oxaloacetate <=> GDP + Phosphoenolpyruvate + CO2 (R00431, EC 4.1.1.32). Catalysed by phosphoenolpyruvate carboxykinase (GTP): UQW22_01615.
- Oxaloacetate <=> Phosphoenolpyruvate. ITP + Oxaloacetate <=> IDP + Phosphoenolpyruvate + CO2 (R00726, EC 4.1.1.32). Catalysed by phosphoenolpyruvate carboxykinase (GTP): UQW22_01615.
- L-Glutamate <=> L-Glutamine. 2 L-Glutamate + NADP+ <=> L-Glutamine + 2-Oxoglutarate + NADPH + H+ (R00114, EC 1.4.1.13). Catalysed by glutamate synthase (NADPH) large chain: gltB.
- L-Glutamate <=> 2-Oxoglutarate. L-Glutamate + NAD+ + H2O <=> 2-Oxoglutarate + Ammonia + NADH + H+ (R00243, EC 1.4.1.3). Catalysed by glutamate dehydrogenase (NAD(P)+): UQW22_10340.
- 2-Oxoglutarate <=> Succinyl-CoA. 2-Oxoglutarate + CoA + NAD+ <=> Succinyl-CoA + CO2 + NADH + H+ (R08549, EC 1.2.1.105). Catalysed by dihydrolipoyl dehydrogenase: lpdA.
- L-Glutamate <=> 4-Aminobutanoate. L-Glutamate <=> 4-Aminobutanoate + CO2 (R00261, EC 4.1.1.15). Catalysed by glutamate decarboxylase: UQW22_07955, UQW22_10395.
- L-Glutamate <=> L-Glutamyl-tRNA(Glu). tRNA(Glu) + L-Glutamate + ATP <=> L-Glutamyl-tRNA(Glu) + Diphosphate + AMP (R05578, EC 6.1.1.17). Catalysed by glutamyl-tRNA synthetase: gltX (UQW22_11840).
- (S)-4-Amino-5-oxopentanoate <=> 5-Aminolevulinate. 5-Aminolevulinate <=> (S)-4-Amino-5-oxopentanoate (R02272, EC 5.4.3.8). Catalysed by glutamate-1-semialdehyde 2,1-aminomutase: hemL (UQW22_07100).
- 5-Aminolevulinate <=> Porphobilinogen. 2 5-Aminolevulinate <=> Porphobilinogen + 2 H2O (R00036, EC 4.2.1.24). Catalysed by porphobilinogen synthase: hemB (UQW22_07105).
- Porphobilinogen <=> Hydroxymethylbilane. 4 Porphobilinogen + H2O <=> Hydroxymethylbilane + 4 Ammonia (R00084, EC 2.5.1.61). Catalysed by hydroxymethylbilane synthase: hemC (UQW22_07115).
- Uroporphyrinogen III <=> Precorrin 2. 2 S-Adenosyl-L-methionine + Uroporphyrinogen III <=> 2 S-Adenosyl-L-homocysteine + Precorrin 2 (R03194, EC 2.1.1.107). Catalysed by uroporphyrin-III C-methyltransferase / precorrin-2 dehydrogenase / sirohydrochlorin ferrochelatase: cobA (UQW22_00355); uroporphyrin-III C-methyltransferase: cobA (UQW22_11405).
- Precorrin 2 <=> Sirohydrochlorin. Precorrin 2 + NAD+ <=> Sirohydrochlorin + NADH + H+ (R03947, EC 1.3.1.76). Catalysed by uroporphyrin-III C-methyltransferase / precorrin-2 dehydrogenase / sirohydrochlorin ferrochelatase: cobA.
- Isocitrate <=> Glyoxylate. Isocitrate <=> Succinate + Glyoxylate (R00479, EC 4.1.3.1). Catalysed by isocitrate/methylisocitrate lyase: aceA (UQW22_18455).
- 3-Phospho-D-glycerate <=> 3-Phosphonooxypyruvate. 3-Phospho-D-glycerate + NAD+ <=> 3-Phosphonooxypyruvate + NADH + H+ (R01513, EC 1.1.1.95). Catalysed by D-3-phosphoglycerate dehydrogenase / 2-oxoglutarate reductase: serA (UQW22_16495).
- D-Ribose 5-phosphate <=> 5-Phospho-alpha-D-ribose 1-diphosphate. ATP + D-Ribose 5-phosphate <=> AMP + 5-Phospho-alpha-D-ribose 1-diphosphate (R01049, EC 2.7.6.1). Catalysed by ribose-phosphate pyrophosphokinase: UQW22_09610.
- L-Serine <=> O-Acetyl-L-serine. L-Serine + Acetyl-CoA <=> O-Acetyl-L-serine + CoA (R00586, EC 2.3.1.30). Catalysed by serine O-acetyltransferase: cysE (UQW22_17345).
- Hydrogen sulfide + O-Acetyl-L-serine <=> Acetate + L-Cysteine. O-Acetyl-L-serine + Hydrogen sulfide <=> L-Cysteine + Acetate (R00897, EC 2.5.1.47). Catalysed by cysteine synthase: cysK (UQW22_17340).
- L-Serine <=> 5,10-Methylenetetrahydromethanopterin. L-Serine + 5,6,7,8-Tetrahydromethanopterin <=> 5,10-Methylenetetrahydromethanopterin + Glycine + H2O (R09099, EC 2.1.2.1). Catalysed by glycine hydroxymethyltransferase: glyA.
- alpha-D-Glucose 6-phosphate <=> beta-D-Fructose 6-phosphate (R02740, EC 5.3.1.9). Catalysed by glucose-6-phosphate isomerase: pgi.
- 2-Dehydro-3-deoxy-D-gluconate <=> (4S)-4,6-Dihydroxy-2,5-dioxohexanoate. 2-Dehydro-3-deoxy-D-gluconate + NAD+ <=> (4S)-4,6-Dihydroxy-2,5-dioxohexanoate + NADH + H+ (R01542, EC 1.1.1.127). Catalysed by 2-dehydro-3-deoxy-D-gluconate 5-dehydrogenase: kduD (UQW22_06245).
- L-Aspartate 4-semialdehyde <=> (2S,4S)-4-Hydroxy-2,3,4,5-tetrahydrodipicolinate. L-Aspartate 4-semialdehyde + Pyruvate <=> (2S,4S)-4-Hydroxy-2,3,4,5-tetrahydrodipicolinate + H2O (R10147, EC 4.3.3.7). Catalysed by 4-hydroxy-tetrahydrodipicolinate synthase: dapA (UQW22_16660).
- Urea <=> HCO3- + Ammonia. Urea + 2 H2O <=> HCO3- + 2 Ammonia (R13420, EC 3.5.1.5). Catalysed by urease subunit beta: ureB (UQW22_00605).
- Ammonia <=> L-Glutamine. ATP + L-Glutamate + Ammonia <=> ADP + Orthophosphate + L-Glutamine (R00253, EC 6.3.1.2). Catalysed by glutamine synthetase: UQW22_13135.
- O-Phospho-L-serine <=> L-Serine. O-Phospho-L-serine + H2O <=> L-Serine + Orthophosphate (R00582, EC 3.1.3.3). Catalysed by phosphoserine phosphatase: serB (UQW22_15900).
- D-Fructose 1-phosphate <=> Glycerone phosphate. D-Fructose 1-phosphate <=> Glycerone phosphate + D-Glyceraldehyde (R02568, EC 4.1.2.13). Catalysed by fructose-bisphosphate aldolase, class II: fbaA.
- beta-D-Glucose <=> beta-D-Glucose 6-phosphate. Polyphosphate + beta-D-Glucose <=> Polyphosphate + beta-D-Glucose 6-phosphate (R02187, EC 2.7.1.63). Catalysed by polyphosphate glucokinase: UQW22_13120.
- alpha-D-Glucose <=> alpha-D-Glucose 6-phosphate. Polyphosphate + alpha-D-Glucose <=> Polyphosphate + alpha-D-Glucose 6-phosphate (R02189, EC 2.7.1.63). Catalysed by polyphosphate glucokinase: UQW22_13120.
- D-Glucose 1-phosphate <=> alpha-D-Glucose 6-phosphate (R00959, EC 5.4.2.2). Catalysed by phosphoglucomutase: pgm (UQW22_03640).
- D-Glucuronate <=> D-Fructuronate (R01482, EC 5.3.1.12). Catalysed by glucuronate isomerase: uxaC.
- L-Homoserine <=> O-Phospho-L-homoserine. ATP + L-Homoserine <=> ADP + O-Phospho-L-homoserine (R01771, EC 2.7.1.39). Catalysed by homoserine kinase: thrB (UQW22_11095).
- O-Phospho-L-homoserine <=> L-Threonine. O-Phospho-L-homoserine + H2O <=> L-Threonine + Orthophosphate (R01466, EC 4.2.3.1). Catalysed by threonine synthase: thrC (UQW22_11090).
- L-Rhamnose <=> L-Rhamnulose (R02437, EC 5.3.1.14). Catalysed by L-rhamnose isomerase / sugar isomerase: rhaI (UQW22_01975).
- L-Rhamnulose <=> L-Rhamnulose 1-phosphate. ATP + L-Rhamnulose <=> ADP + L-Rhamnulose 1-phosphate (R03014, EC 2.7.1.5). Catalysed by rhamnulokinase: UQW22_01960.
- N-Succinyl-LL-2,6-diaminoheptanedioate <=> LL-2,6-Diaminoheptanedioate. N-Succinyl-LL-2,6-diaminoheptanedioate + H2O <=> Succinate + LL-2,6-Diaminoheptanedioate (R02734, EC 3.5.1.18). Catalysed by succinyl-diaminopimelate desuccinylase: dapE (UQW22_18200).
- LL-2,6-Diaminoheptanedioate <=> meso-2,6-Diaminoheptanedioate (R02735, EC 5.1.1.7). Catalysed by diaminopimelate epimerase: dapF (UQW22_16540).
- meso-2,6-Diaminoheptanedioate <=> L-Lysine. meso-2,6-Diaminoheptanedioate <=> L-Lysine + CO2 (R00451, EC 4.1.1.20). Catalysed by diaminopimelate decarboxylase: lysA (UQW22_11080).
- O-Phospho-L-serine <=> 3-Phosphonooxypyruvate. O-Phospho-L-serine + 2-Oxoglutarate <=> 3-Phosphonooxypyruvate + L-Glutamate (R04173, EC 2.6.1.52). Catalysed by phosphoserine aminotransferase: serC (UQW22_09125).
- 2,3,4,5-Tetrahydrodipicolinate <=> (2S,4S)-4-Hydroxy-2,3,4,5-tetrahydrodipicolinate. 2,3,4,5-Tetrahydrodipicolinate + NAD+ + H2O <=> (2S,4S)-4-Hydroxy-2,3,4,5-tetrahydrodipicolinate + NADH + H+ (R04198, EC 1.17.1.8). Catalysed by 4-hydroxy-tetrahydrodipicolinate reductase: dapB (UQW22_16710).
- 2,3,4,5-Tetrahydrodipicolinate <=> (2S,4S)-4-Hydroxy-2,3,4,5-tetrahydrodipicolinate. 2,3,4,5-Tetrahydrodipicolinate + NADP+ + H2O <=> (2S,4S)-4-Hydroxy-2,3,4,5-tetrahydrodipicolinate + NADPH + H+ (R04199, EC 1.17.1.8). Catalysed by 4-hydroxy-tetrahydrodipicolinate reductase: dapB.
- 2,3,4,5-Tetrahydrodipicolinate <=> N-Succinyl-2-L-amino-6-oxoheptanedioate. Succinyl-CoA + 2,3,4,5-Tetrahydrodipicolinate + H2O <=> CoA + N-Succinyl-2-L-amino-6-oxoheptanedioate (R04365, EC 2.3.1.117). Catalysed by 2,3,4,5-tetrahydropyridine-2,6-dicarboxylate N-succinyltransferase: dapD (UQW22_18205).

## Other genes on the map
- prpB (UQW22_11060): methylisocitrate lyase [K03417; EC 4.1.3.30]

## Modules complete in this genome
- Ectoine biosynthesis, aspartate => ectoine (M00033)
- Pentose phosphate pathway, oxidative phase, glucose-6P => ribulose-5P (M00006)
- Pentose phosphate pathway, non-oxidative phase, fructose-6P => ribose-5P (M00007)
- Phosphate acetyltransferase-acetate kinase pathway, acetyl-CoA => acetate (M00579)
- Methylcitrate cycle (M00982)
